Pathway: Sulfur metabolism - Mesorhizobium sp. AaZ16
KEGG pathway meaa00920
Organism: Mesorhizobium sp. AaZ16 (Prokaryotes > Bacteria > Alphaproteobacteria > Mesorhizobium)
Genes are placed on KEGG's reference pathway by orthology. The organism may not use every step.
Class: Metabolism > Energy metabolism

Sulfur is an essential element for life and the metabolism of organic sulfur compounds plays an important role in the global sulfur cycle. Sulfur occurs in various oxidation states ranging from +6 in sulfate to -2 in sulfide (H2S). Sulfate reduction can occur in both an energy consuming assimilatory pathway and an energy producing dissimilatory pathway. The assimilatory pathway, which is found in a wide range of organisms, produces reduced sulfur compounds for the biosynthesis of S-containing amino acids and does not lead to direct excretion of sulfide. In the dissimilatory pathway, which is restricted to obligatory anaerobic bacterial and archaeal lineages, sulfate (or sulfur) is the terminal electron acceptor of the respiratory chain producing large quantities of inorganic sulfide. Both pathways start from the activation of sulfate by reaction with ATP to form adenylyl sulfate (APS). In the assimilatory pathway APS is converted to 3'-phosphoadenylyl sulfate (PAPS) and then reduced to sulfite, and sulfite is further reduced to sulfide by the assimilatory sulfite reductase. In the dissimilatory pathway APS is directly reduced to sulfite, and sulfite is further reduced to sulfide by the dissimilatory sulfite reductase. The capacity for oxidation of sulfur is quite widespread among bacteria and archaea, comprising phototrophs and chemolithoautotrophs. The SOX (sulfur-oxidation) system is a well-known sulfur oxidation pathway and is found in both photosynthetic and non-photosynthetic sulfur-oxidizing bacteria. Green sulfur bacteria and purple sulfur bacteria carry out anoxygenic photosynthesis with reduced sulfur compounds such as sulfide and elemental sulfur, as well as thiosulfate (in some species with the SOX system), as the electron donor for photoautotrophic growth. In some chemolithoautotrophic sulfur oxidizers (such as Thiobacillus denitrificans), it has been suggested that dissimilatory sulfur reduction enzymes operate in the reverse direction, forming a sulfur oxidation pathway from sulfite to APS and then to sulfate.

Cysteine biosynthesis, serine => cysteine (module M00021, complete in this genome):
Step 1: L-Serine => O-Acetyl-L-serine. L-Serine + Acetyl-CoA <=> O-Acetyl-L-serine + CoA (R00586, EC 2.3.1.30). Catalysed by serine O-acetyltransferase: cysE (ACG873_11805).
Step 2: O-Acetyl-L-serine + Hydrogen sulfide => L-Cysteine. O-Acetyl-L-serine + Hydrogen sulfide <=> L-Cysteine + Acetate (R00897, EC 2.5.1.47). Catalysed by cysteine synthase: ACG873_09075, cysK (ACG873_27640).

Assimilatory sulfate reduction, sulfate => H2S (module M00176, partly present):
Step 1: Sulfate <=> Adenylyl sulfate. ATP + Sulfate <=> Diphosphate + Adenylyl sulfate (R00529, EC 2.7.7.4). Catalysed by bifunctional enzyme CysN/CysC: cysN (ACG873_05540), cysN (ACG873_31455); sulfate adenylyltransferase subunit 2: cysD (ACG873_05535).
Step 2: Adenylyl sulfate => 3'-Phosphoadenylyl sulfate. ATP + Adenylyl sulfate <=> ADP + 3'-Phosphoadenylyl sulfate (R00509, EC 2.7.1.25). Catalysed by bifunctional enzyme CysN/CysC: cysN.
Step 3: 3'-Phosphoadenylyl sulfate => Sulfite. Thioredoxin + 3'-Phosphoadenylyl sulfate <=> Thioredoxin disulfide + Sulfite + Adenosine 3',5'-bisphosphate (R02021, EC 1.8.4.8). Catalysed by phosphoadenosine phosphosulfate reductase: ACG873_27330.
Step 4: Sulfite <=> Hydrogen sulfide. Hydrogen sulfide + 3 NADP+ + 3 H2O <=> Sulfite + 3 NADPH + 3 H+ (R00858, EC 1.8.1.2). Catalysed by sulfite reductase (NADPH) hemoprotein beta-component: ACG873_27335.

Dimethylsulfoniopropionate (DMSP) degradation, demethylation pathway, DMSP => methanethiol (module M00990, partly present):
Step 1: S,S-Dimethyl-beta-propiothetin => 3-(Methylthio)propanoate. Reaction R10333. No gene is listed for this step.
Step 2: 3-(Methylthio)propanoate => 3-(Methylthio)propanoyl-CoA. ATP + 3-(Methylthio)propanoate + CoA <=> AMP + Diphosphate + 3-(Methylthio)propanoyl-CoA (R10820, EC 6.2.1.44). Catalysed by 3-(methylthio)propionyl---CoA ligase: ACG873_05515, ACG873_22410.
Step 3: 3-(Methylthio)propanoyl-CoA => 3-(Methylthio)acryloyl-CoA. 3-(Methylthio)propanoyl-CoA + Acceptor <=> 3-(Methylthio)acryloyl-CoA + Reduced acceptor (R11130, EC 1.3.99.41). Catalysed by 3-(methylsulfanyl)propanoyl-CoA dehydrogenase: ACG873_05110, ACG873_29515.
Step 4: 3-(Methylthio)acryloyl-CoA => Methanethiol + Acetaldehyde. 3-(Methylthio)acryloyl-CoA + 2 H2O <=> Acetaldehyde + Methanethiol + CoA + CO2 (R10936, EC 4.2.1.155). Catalysed by (methylthio)acryloyl-CoA hydratase: ACG873_07965.

Further reactions:
  Thiosulfate => Sulfate. Thiosulfate + 5 H2O + 8 Ferricytochrome c <=> 2 Sulfate + 8 Ferrocytochrome c + 10 H+ (R10151). Catalysed by sulfur-oxidizing protein SoxY: ACG873_00480, ACG873_04570; sulfur-oxidizing protein SoxZ: soxZ (ACG873_00485).
  Hydrogen sulfide => Sulfur. Hydrogen sulfide + 2 Ferricytochrome c <=> Sulfur + 2 Ferrocytochrome c + 2 H+ (R09499, EC 1.8.2.3). Catalysed by sulfide dehydrogenase [flavocytochrome c] flavoprotein chain: ACG873_00495.
  S,S-Dimethyl-beta-propiothetin <=> Dimethyl sulfide + Acrylic acid (R02574, EC 4.4.1.3). Catalysed by dimethylpropiothetin dethiomethylase: ACG873_14225.
  3'-Phosphoadenylyl sulfate => Adenylyl sulfate. 3'-Phosphoadenylyl sulfate + H2O <=> Adenylyl sulfate + Orthophosphate (R00508, EC 3.1.3.7). Catalysed by 3'(2'), 5'-bisphosphate nucleotidase: cysQ (ACG873_05545), cysQ (ACG873_31460).
  O-Succinyl-L-homoserine + Hydrogen sulfide => Succinate + L-Homocysteine. O-Succinyl-L-homoserine + Hydrogen sulfide <=> L-Homocysteine + Succinate (R01288, EC 2.5.1.48, 2.5.1.-). Catalysed by cystathionine gamma-synthase: ACG873_31330; O-succinylhomoserine sulfhydrylase: ACG873_29665.
  Sulfite => Sulfate. Sulfite + Quinone + H2O <=> Sulfate + Hydroquinone (R11487, EC 1.8.5.6). Catalysed by sulfite dehydrogenase (quinone) subunit SoeB: ACG873_14155; sulfite dehydrogenase (quinone) subunit SoeC: ACG873_14150.
  Methanethiol => Hydrogen sulfide. Methanethiol + Oxygen + H2O <=> Hydrogen sulfide + Formaldehyde + Hydrogen peroxide (R01851, EC 1.8.3.4). Catalysed by methanethiol oxidase: ACG873_17600.
  Thiosulfate => Sulfite. Thiosulfate + Cyanide ion <=> Sulfite + Thiocyanate (R01931, EC 2.8.1.1). Catalysed by thiosulfate/3-mercaptopyruvate sulfurtransferase: sseA (ACG873_09085).
  L-Homoserine => O-Succinyl-L-homoserine. Succinyl-CoA + L-Homoserine <=> CoA + O-Succinyl-L-homoserine (R01777, EC 2.3.1.46). Catalysed by homoserine O-acetyltransferase/O-succinyltransferase: ACG873_20905.
  Alkanesulfonate => Sulfite. Alkanesulfonate + Reduced FMN + Oxygen <=> Aldehyde + FMN + Sulfite + H2O (R07210, EC 1.14.14.5). Catalysed by alkanesulfonate monooxygenase: ACG873_16085.
  Methanesulfonic acid => Sulfite. Methanesulfonic acid + Reduced FMN + Oxygen <=> FMN + Sulfite + H2O + Formaldehyde (R10206, EC 1.14.14.34, 1.14.14.5). Catalysed by alkanesulfonate monooxygenase: ACG873_16085.

Other genes on the map:
  cysP (ACG873_30460): (GenBank) thiosulfate ABC transporter substrate-binding protein CysP [K02048]
  ACG873_16680: sulfate ABC transporter substrate-binding protein [K23163]
  cysT (ACG873_16675): (GenBank) sulfate ABC transporter permease subunit CysT [K02046]
  cysT (ACG873_30455): (GenBank) sulfate ABC transporter permease subunit CysT [K02046]
  cysW (ACG873_16670): (GenBank) sulfate ABC transporter permease subunit CysW [K02047]
  ACG873_16665: sulfate/molybdate ABC transporter ATP-binding protein [K02045; EC 7.3.2.3]
  ACG873_30440: sulfate/molybdate ABC transporter ATP-binding protein [K02045; EC 7.3.2.3]

Modules complete in this genome:
  Cysteine biosynthesis, serine => cysteine (M00021)
